ecModel (SysBioChalmers/EnzymeConstrained_humanModels): Reactions with no subsystem (part 3 of 7)
Organism: Homo sapiens
3224 reactions and 3224 genes.

935. prot_P30038_exchange
   → prot_P30038  (extracellular)
   Genes: ALDH4A1

936. prot_P30041_exchange
   → prot_P30041  (extracellular)
   Genes: PRDX6

937. prot_P30043_exchange
   → prot_P30043  (extracellular)
   Genes: BLVRB

938. prot_P30044_exchange
   → prot_P30044  (extracellular)
   Genes: PRDX5

939. prot_P30048_exchange
   → prot_P30048  (extracellular)
   Genes: PRDX3

940. prot_P30049_exchange
   → prot_P30049  (extracellular)
   Genes: ATP5F1D

941. prot_P30084_exchange
   → prot_P30084  (extracellular)
   Genes: ECHS1

942. prot_P30085_exchange
   → prot_P30085  (extracellular)
   Genes: CMPK1

943. prot_P30101_exchange
   → prot_P30101  (extracellular)
   Genes: PDIA3

944. prot_P30153_exchange
   → prot_P30153  (extracellular)
   Genes: PPP2R1A

945. prot_P30154_exchange
   → prot_P30154  (extracellular)
   Genes: PPP2R1B

946. prot_P30291_exchange
   → prot_P30291  (extracellular)
   Genes: WEE1

947. prot_P30304_exchange
   → prot_P30304  (extracellular)
   Genes: CDC25A

948. prot_P30305_exchange
   → prot_P30305  (extracellular)
   Genes: CDC25B

949. prot_P30307_exchange
   → prot_P30307  (extracellular)
   Genes: CDC25C

950. prot_P30405_exchange
   → prot_P30405  (extracellular)
   Genes: PPIF

951. prot_P30414_exchange
   → prot_P30414  (extracellular)
   Genes: NKTR

952. prot_P30419_exchange
   → prot_P30419  (extracellular)
   Genes: NMT1

953. prot_P30519_exchange
   → prot_P30519  (extracellular)
   Genes: HMOX2

954. prot_P30520_exchange
   → prot_P30520  (extracellular)
   Genes: ADSS2

955. prot_P30530_exchange
   → prot_P30530  (extracellular)
   Genes: AXL

956. prot_P30566_exchange
   → prot_P30566  (extracellular)
   Genes: ADSL

957. prot_P30613_exchange
   → prot_P30613  (extracellular)
   Genes: PKLR

958. prot_P30793_exchange
   → prot_P30793  (extracellular)
   Genes: GCH1

959. prot_P30837_exchange
   → prot_P30837  (extracellular)
   Genes: ALDH1B1

960. prot_P30838_exchange
   → prot_P30838  (extracellular)
   Genes: ALDH3A1

961. prot_P30876_exchange
   → prot_P30876  (extracellular)
   Genes: POLR2B

962. prot_P31040_exchange
   → prot_P31040  (extracellular)
   Genes: SDHA

963. prot_P31152_exchange
   → prot_P31152  (extracellular)
   Genes: MAPK4

964. prot_P31153_exchange
   → prot_P31153  (extracellular)
   Genes: MAT2A

965. prot_P31213_exchange
   → prot_P31213  (extracellular)
   Genes: SRD5A2

966. prot_P31321_exchange
   → prot_P31321  (extracellular)
   Genes: PRKAR1B

967. prot_P31323_exchange
   → prot_P31323  (extracellular)
   Genes: PRKAR2B

968. prot_P31327_exchange
   → prot_P31327  (extracellular)
   Genes: CPS1

969. prot_P31350_exchange
   → prot_P31350  (extracellular)
   Genes: RRM2

970. prot_P31512_exchange
   → prot_P31512  (extracellular)
   Genes: FMO4

971. prot_P31513_exchange
   → prot_P31513  (extracellular)
   Genes: FMO3

972. prot_P31749_exchange
   → prot_P31749  (extracellular)
   Genes: AKT1

973. prot_P31751_exchange
   → prot_P31751  (extracellular)
   Genes: AKT2

974. prot_P31930_exchange
   → prot_P31930  (extracellular)
   Genes: UQCRC1

975. prot_P31937_exchange
   → prot_P31937  (extracellular)
   Genes: HIBADH

976. prot_P31939_exchange
   → prot_P31939  (extracellular)
   Genes: ATIC

977. prot_P32004_exchange
   → prot_P32004  (extracellular)
   Genes: L1CAM

978. prot_P32019_exchange
   → prot_P32019  (extracellular)
   Genes: INPP5B

979. prot_P32119_exchange
   → prot_P32119  (extracellular)
   Genes: PRDX2

980. prot_P32189_exchange
   → prot_P32189  (extracellular)
   Genes: GK

981. prot_P32320_exchange
   → prot_P32320  (extracellular)
   Genes: CDA

982. prot_P32321_exchange
   → prot_P32321  (extracellular)
   Genes: DCTD

983. prot_P32322_exchange
   → prot_P32322  (extracellular)
   Genes: PYCR1

984. prot_P32754_exchange
   → prot_P32754  (extracellular)
   Genes: HPD

985. prot_P32929_exchange
   → prot_P32929  (extracellular)
   Genes: CTH

986. prot_P33121_exchange
   → prot_P33121  (extracellular)
   Genes: ACSL1

987. prot_P33260_exchange
   → prot_P33260  (extracellular)
   Genes: CYP2C18

988. prot_P33261_exchange
   → prot_P33261  (extracellular)
   Genes: CYP2C19

989. prot_P33316_exchange
   → prot_P33316  (extracellular)
   Genes: DUT

990. prot_P33402_exchange
   → prot_P33402  (extracellular)
   Genes: GUCY1A2

991. prot_P33527_exchange
   → prot_P33527  (extracellular)
   Genes: ABCC1

992. prot_P33897_exchange
   → prot_P33897  (extracellular)
   Genes: ABCD1

993. prot_P33908_exchange
   → prot_P33908  (extracellular)
   Genes: MAN1A1

994. prot_P33981_exchange
   → prot_P33981  (extracellular)
   Genes: TTK

995. prot_P34059_exchange
   → prot_P34059  (extracellular)
   Genes: GALNS

996. prot_P34896_exchange
   → prot_P34896  (extracellular)
   Genes: SHMT1

997. prot_P34897_exchange
   → prot_P34897  (extracellular)
   Genes: SHMT2

998. prot_P34913_exchange
   → prot_P34913  (extracellular)
   Genes: EPHX2

999. prot_P34925_exchange
   → prot_P34925  (extracellular)
   Genes: RYK

1000. prot_P34949_exchange
   → prot_P34949  (extracellular)
   Genes: MPI

1001. prot_P35125_exchange
   → prot_P35125  (extracellular)
   Genes: USP6

1002. prot_P35218_exchange
   → prot_P35218  (extracellular)
   Genes: CA5A

1003. prot_P35219_exchange
   → prot_P35219  (extracellular)
   Genes: CA8

1004. prot_P35228_exchange
   → prot_P35228  (extracellular)
   Genes: NOS2

1005. prot_P35236_exchange
   → prot_P35236  (extracellular)
   Genes: PTPN7

1006. prot_P35269_exchange
   → prot_P35269  (extracellular)
   Genes: GTF2F1

1007. prot_P35270_exchange
   → prot_P35270  (extracellular)
   Genes: SPR

1008. prot_P35354_exchange
   → prot_P35354  (extracellular)
   Genes: PTGS2

1009. prot_P35398_exchange
   → prot_P35398  (extracellular)
   Genes: RORA

1010. prot_P35475_exchange
   → prot_P35475  (extracellular)
   Genes: IDUA

1011. prot_P35503_exchange
   → prot_P35503  (extracellular)
   Genes: UGT1A3

1012. prot_P35504_exchange
   → prot_P35504  (extracellular)
   Genes: UGT1A5

1013. prot_P35520_exchange
   → prot_P35520  (extracellular)
   Genes: CBS

1014. prot_P35557_exchange
   → prot_P35557  (extracellular)
   Genes: GCK

1015. prot_P35558_exchange
   → prot_P35558  (extracellular)
   Genes: PCK1

1016. prot_P35573_exchange
   → prot_P35573  (extracellular)
   Genes: AGL

1017. prot_P35575_exchange
   → prot_P35575  (extracellular)
   Genes: G6PC1

1018. prot_P35590_exchange
   → prot_P35590  (extracellular)
   Genes: TIE1

1019. prot_P35610_exchange
   → prot_P35610  (extracellular)
   Genes: SOAT1

1020. prot_P35626_exchange
   → prot_P35626  (extracellular)
   Genes: GRK3

1021. prot_P35658_exchange
   → prot_P35658  (extracellular)
   Genes: NUP214

1022. prot_P35790_exchange
   → prot_P35790  (extracellular)
   Genes: CHKA

1023. prot_P35813_exchange
   → prot_P35813  (extracellular)
   Genes: PPM1A

1024. prot_P35913_exchange
   → prot_P35913  (extracellular)
   Genes: PDE6B

1025. prot_P35914_exchange
   → prot_P35914  (extracellular)
   Genes: HMGCL

1026. prot_P35916_exchange
   → prot_P35916  (extracellular)
   Genes: FLT4

1027. prot_P35968_exchange
   → prot_P35968  (extracellular)
   Genes: KDR

1028. prot_P36222_exchange
   → prot_P36222  (extracellular)
   Genes: CHI3L1

1029. prot_P36268_exchange
   → prot_P36268  (extracellular)
   Genes: ENSG00000133475

1030. prot_P36269_exchange
   → prot_P36269  (extracellular)
   Genes: GGT5

1031. prot_P36507_exchange
   → prot_P36507  (extracellular)
   Genes: MAP2K2

1032. prot_P36537_exchange
   → prot_P36537  (extracellular)
   Genes: UGT2B10

1033. prot_P36542_exchange
   → prot_P36542  (extracellular)
   Genes: ATP5F1C

1034. prot_P36543_exchange
   → prot_P36543  (extracellular)
   Genes: ATP6V1E1

1035. prot_P36551_exchange
   → prot_P36551  (extracellular)
   Genes: CPOX

1036. prot_P36871_exchange
   → prot_P36871  (extracellular)
   Genes: PGM1

1037. prot_P36873_exchange
   → prot_P36873  (extracellular)
   Genes: PPP1CC

1038. prot_P36888_exchange
   → prot_P36888  (extracellular)
   Genes: FLT3

1039. prot_P36894_exchange
   → prot_P36894  (extracellular)
   Genes: BMPR1A

1040. prot_P36896_exchange
   → prot_P36896  (extracellular)
   Genes: ACVR1B

1041. prot_P36897_exchange
   → prot_P36897  (extracellular)
   Genes: TGFBR1

1042. prot_P36954_exchange
   → prot_P36954  (extracellular)
   Genes: POLR2I

1043. prot_P36956_exchange
   → prot_P36956  (extracellular)
   Genes: SREBF1

1044. prot_P36957_exchange
   → prot_P36957  (extracellular)
   Genes: DLST

1045. prot_P36959_exchange
   → prot_P36959  (extracellular)
   Genes: GMPR

1046. prot_P36969_exchange
   → prot_P36969  (extracellular)
   Genes: GPX4

1047. prot_P37023_exchange
   → prot_P37023  (extracellular)
   Genes: ACVRL1

1048. prot_P37058_exchange
   → prot_P37058  (extracellular)
   Genes: HSD17B3

1049. prot_P37059_exchange
   → prot_P37059  (extracellular)
   Genes: HSD17B2

1050. prot_P37173_exchange
   → prot_P37173  (extracellular)
   Genes: TGFBR2

1051. prot_P37198_exchange
   → prot_P37198  (extracellular)
   Genes: NUP62

1052. prot_P37268_exchange
   → prot_P37268  (extracellular)
   Genes: FDFT1

1053. prot_P37287_exchange
   → prot_P37287  (extracellular)
   Genes: PIGA

1054. prot_P37837_exchange
   → prot_P37837  (extracellular)
   Genes: TALDO1

1055. prot_P38117_exchange
   → prot_P38117  (extracellular)
   Genes: ETFB

1056. prot_P38567_exchange
   → prot_P38567  (extracellular)
   Genes: SPAM1

1057. prot_P38571_exchange
   → prot_P38571  (extracellular)
   Genes: LIPA

1058. prot_P38606_exchange
   → prot_P38606  (extracellular)
   Genes: ATP6V1A

1059. prot_P39656_exchange
   → prot_P39656  (extracellular)
   Genes: DDOST

1060. prot_P39877_exchange
   → prot_P39877  (extracellular)
   Genes: PLA2G5

1061. prot_P40126_exchange
   → prot_P40126  (extracellular)
   Genes: DCT

1062. prot_P40145_exchange
   → prot_P40145  (extracellular)
   Genes: ADCY8

1063. prot_P40261_exchange
   → prot_P40261  (extracellular)
   Genes: NNMT

1064. prot_P40394_exchange
   → prot_P40394  (extracellular)
   Genes: ADH7

1065. prot_P40818_exchange
   → prot_P40818  (extracellular)
   Genes: USP8

1066. prot_P40925_exchange
   → prot_P40925  (extracellular)
   Genes: MDH1

1067. prot_P40926_exchange
   → prot_P40926  (extracellular)
   Genes: MDH2

1068. prot_P40937_exchange
   → prot_P40937  (extracellular)
   Genes: RFC5

1069. prot_P40939_exchange
   → prot_P40939  (extracellular)
   Genes: HADHA

1070. prot_P41222_exchange
   → prot_P41222  (extracellular)
   Genes: PTGDS

1071. prot_P41226_exchange
   → prot_P41226  (extracellular)
   Genes: UBA7

1072. prot_P41227_exchange
   → prot_P41227  (extracellular)
   Genes: NAA10

1073. prot_P41236_exchange
   → prot_P41236  (extracellular)
   Genes: PPP1R2

1074. prot_P41240_exchange
   → prot_P41240  (extracellular)
   Genes: CSK

1075. prot_P41247_exchange
   → prot_P41247  (extracellular)
   Genes: PNPLA4

1076. prot_P41250_exchange
   → prot_P41250  (extracellular)
   Genes: GARS1

1077. prot_P41252_exchange
   → prot_P41252  (extracellular)
   Genes: IARS1

1078. prot_P41279_exchange
   → prot_P41279  (extracellular)
   Genes: MAP3K8

1079. prot_P41743_exchange
   → prot_P41743  (extracellular)
   Genes: PRKCI

1080. prot_P42126_exchange
   → prot_P42126  (extracellular)
   Genes: ECI1

1081. prot_P42285_exchange
   → prot_P42285  (extracellular)
   Genes: MTREX

1082. prot_P42330_exchange
   → prot_P42330  (extracellular)
   Genes: AKR1C3

1083. prot_P42336_exchange
   → prot_P42336  (extracellular)
   Genes: PIK3CA

1084. prot_P42338_exchange
   → prot_P42338  (extracellular)
   Genes: PIK3CB

1085. prot_P42356_exchange
   → prot_P42356  (extracellular)
   Genes: PI4KA

1086. prot_P42357_exchange
   → prot_P42357  (extracellular)
   Genes: HAL

1087. prot_P42679_exchange
   → prot_P42679  (extracellular)
   Genes: MATK

1088. prot_P42680_exchange
   → prot_P42680  (extracellular)
   Genes: TEC

1089. prot_P42681_exchange
   → prot_P42681  (extracellular)
   Genes: TXK

1090. prot_P42684_exchange
   → prot_P42684  (extracellular)
   Genes: ABL2

1091. prot_P42685_exchange
   → prot_P42685  (extracellular)
   Genes: FRK

1092. prot_P42765_exchange
   → prot_P42765  (extracellular)
   Genes: ACAA2

1093. prot_P42898_exchange
   → prot_P42898  (extracellular)
   Genes: MTHFR

1094. prot_P43034_exchange
   → prot_P43034  (extracellular)
   Genes: PAFAH1B1

1095. prot_P43155_exchange
   → prot_P43155  (extracellular)
   Genes: CRAT

1096. prot_P43166_exchange
   → prot_P43166  (extracellular)
   Genes: CA7

1097. prot_P43234_exchange
   → prot_P43234  (extracellular)
   Genes: CTSO

1098. prot_P43235_exchange
   → prot_P43235  (extracellular)
   Genes: CTSK

1099. prot_P43251_exchange
   → prot_P43251  (extracellular)
   Genes: BTD

1100. prot_P43304_exchange
   → prot_P43304  (extracellular)
   Genes: GPD2

1101. prot_P43353_exchange
   → prot_P43353  (extracellular)
   Genes: ALDH3B1

1102. prot_P43356_exchange
   → prot_P43356  (extracellular)
   Genes: MAGEA2B

1103. prot_P43378_exchange
   → prot_P43378  (extracellular)
   Genes: PTPN9

1104. prot_P43403_exchange
   → prot_P43403  (extracellular)
   Genes: ZAP70

1105. prot_P43405_exchange
   → prot_P43405  (extracellular)
   Genes: SYK

1106. prot_P43490_exchange
   → prot_P43490  (extracellular)
   Genes: NAMPT

1107. prot_P45381_exchange
   → prot_P45381  (extracellular)
   Genes: ASPA

1108. prot_P45877_exchange
   → prot_P45877  (extracellular)
   Genes: PPIC

1109. prot_P45954_exchange
   → prot_P45954  (extracellular)
   Genes: ACADSB

1110. prot_P45974_exchange
   → prot_P45974  (extracellular)
   Genes: USP5

1111. prot_P45983_exchange
   → prot_P45983  (extracellular)
   Genes: MAPK8

1112. prot_P45984_exchange
   → prot_P45984  (extracellular)
   Genes: MAPK9

1113. prot_P45985_exchange
   → prot_P45985  (extracellular)
   Genes: MAP2K4

1114. prot_P46019_exchange
   → prot_P46019  (extracellular)
   Genes: PHKA2

1115. prot_P46020_exchange
   → prot_P46020  (extracellular)
   Genes: PHKA1

1116. prot_P46087_exchange
   → prot_P46087  (extracellular)
   Genes: NOP2

1117. prot_P46439_exchange
   → prot_P46439  (extracellular)
   Genes: GSTM5

1118. prot_P46597_exchange
   → prot_P46597  (extracellular)
   Genes: ENSG00000196433

1119. prot_P46734_exchange
   → prot_P46734  (extracellular)
   Genes: MAP2K3

1120. prot_P46926_exchange
   → prot_P46926  (extracellular)
   Genes: GNPDA1

1121. prot_P46934_exchange
   → prot_P46934  (extracellular)
   Genes: NEDD4

1122. prot_P46952_exchange
   → prot_P46952  (extracellular)
   Genes: HAAO

1123. prot_P46976_exchange
   → prot_P46976  (extracellular)
   Genes: GYG1

1124. prot_P46977_exchange
   → prot_P46977  (extracellular)
   Genes: STT3A

1125. prot_P47712_exchange
   → prot_P47712  (extracellular)
   Genes: PLA2G4A

1126. prot_P47895_exchange
   → prot_P47895  (extracellular)
   Genes: ALDH1A3

1127. prot_P47897_exchange
   → prot_P47897  (extracellular)
   Genes: QARS1

1128. prot_P47985_exchange
   → prot_P47985  (extracellular)
   Genes: UQCRFS1

1129. prot_P47989_exchange
   → prot_P47989  (extracellular)
   Genes: XDH

1130. prot_P48029_exchange
   → prot_P48029  (extracellular)
   Genes: SLC6A8

1131. prot_P48047_exchange
   → prot_P48047  (extracellular)
   Genes: ATP5PO

1132. prot_P48052_exchange
   → prot_P48052  (extracellular)
   Genes: CPA2

1133. prot_P48060_exchange
   → prot_P48060  (extracellular)
   Genes: GLIPR1

1134. prot_P48147_exchange
   → prot_P48147  (extracellular)
   Genes: PREP

1135. prot_P48163_exchange
   → prot_P48163  (extracellular)
   Genes: ME1

1136. prot_P48200_exchange
   → prot_P48200  (extracellular)
   Genes: IREB2

1137. prot_P48201_exchange
   → prot_P48201  (extracellular)
   Genes: ATP5MC3

1138. prot_P48426_exchange
   → prot_P48426  (extracellular)
   Genes: PIP4K2A

1139. prot_P48448_exchange
   → prot_P48448  (extracellular)
   Genes: ALDH3B2

1140. prot_P48449_exchange
   → prot_P48449  (extracellular)
   Genes: LSS

1141. prot_P48454_exchange
   → prot_P48454  (extracellular)
   Genes: PPP3CC

1142. prot_P48506_exchange
   → prot_P48506  (extracellular)
   Genes: GCLC

1143. prot_P48507_exchange
   → prot_P48507  (extracellular)
   Genes: GCLM

1144. prot_P48637_exchange
   → prot_P48637  (extracellular)
   Genes: GSS

1145. prot_P48651_exchange
   → prot_P48651  (extracellular)
   Genes: PTDSS1

1146. prot_P48728_exchange
   → prot_P48728  (extracellular)
   Genes: AMT

1147. prot_P48729_exchange
   → prot_P48729  (extracellular)
   Genes: CSNK1A1

1148. prot_P48730_exchange
   → prot_P48730  (extracellular)
   Genes: CSNK1D

1149. prot_P48735_exchange
   → prot_P48735  (extracellular)
   Genes: IDH2

1150. prot_P48736_exchange
   → prot_P48736  (extracellular)
   Genes: PIK3CG

1151. prot_P48775_exchange
   → prot_P48775  (extracellular)
   Genes: TDO2

1152. prot_P49005_exchange
   → prot_P49005  (extracellular)
   Genes: POLD2

1153. prot_P49137_exchange
   → prot_P49137  (extracellular)
   Genes: MAPKAPK2

1154. prot_P49189_exchange
   → prot_P49189  (extracellular)
   Genes: ALDH9A1

1155. prot_P49221_exchange
   → prot_P49221  (extracellular)
   Genes: TGM4

1156. prot_P49247_exchange
   → prot_P49247  (extracellular)
   Genes: RPIA

1157. prot_P49326_exchange
   → prot_P49326  (extracellular)
   Genes: FMO5

1158. prot_P49327_exchange
   → prot_P49327  (extracellular)
   Genes: FASN

1159. prot_P49336_exchange
   → prot_P49336  (extracellular)
   Genes: CDK8

1160. prot_P49354_exchange
   → prot_P49354  (extracellular)
   Genes: FNTA

1161. prot_P49356_exchange
   → prot_P49356  (extracellular)
   Genes: FNTB

1162. prot_P49366_exchange
   → prot_P49366  (extracellular)
   Genes: DHPS

1163. prot_P49411_exchange
   → prot_P49411  (extracellular)
   Genes: TUFM

1164. prot_P49419_exchange
   → prot_P49419  (extracellular)
   Genes: ALDH7A1

1165. prot_P49427_exchange
   → prot_P49427  (extracellular)
   Genes: CDC34

1166. prot_P49441_exchange
   → prot_P49441  (extracellular)
   Genes: INPP1

1167. prot_P49448_exchange
   → prot_P49448  (extracellular)
   Genes: GLUD2

1168. prot_P49459_exchange
   → prot_P49459  (extracellular)
   Genes: UBE2A

1169. prot_P49585_exchange
   → prot_P49585  (extracellular)
   Genes: PCYT1A

1170. prot_P49588_exchange
   → prot_P49588  (extracellular)
   Genes: AARS1

1171. prot_P49589_exchange
   → prot_P49589  (extracellular)
   Genes: CARS1

1172. prot_P49591_exchange
   → prot_P49591  (extracellular)
   Genes: SARS1

1173. prot_P49593_exchange
   → prot_P49593  (extracellular)
   Genes: PPM1F

1174. prot_P49619_exchange
   → prot_P49619  (extracellular)
   Genes: DGKG

1175. prot_P49641_exchange
   → prot_P49641  (extracellular)
   Genes: MAN2A2

1176. prot_P49674_exchange
   → prot_P49674  (extracellular)
   Genes: CSNK1E

1177. prot_P49748_exchange
   → prot_P49748  (extracellular)
   Genes: ACADVL

1178. prot_P49753_exchange
   → prot_P49753  (extracellular)
   Genes: ACOT2

1179. prot_P49759_exchange
   → prot_P49759  (extracellular)
   Genes: CLK1

1180. prot_P49760_exchange
   → prot_P49760  (extracellular)
   Genes: CLK2

1181. prot_P49761_exchange
   → prot_P49761  (extracellular)
   Genes: CLK3

1182. prot_P49789_exchange
   → prot_P49789  (extracellular)
   Genes: FHIT

1183. prot_P49790_exchange
   → prot_P49790  (extracellular)
   Genes: NUP153

1184. prot_P49792_exchange
   → prot_P49792  (extracellular)
   Genes: RANBP2

1185. prot_P49821_exchange
   → prot_P49821  (extracellular)
   Genes: NDUFV1

1186. prot_P49842_exchange
   → prot_P49842  (extracellular)
   Genes: WHR1

1187. prot_P49888_exchange
   → prot_P49888  (extracellular)
   Genes: SULT1E1

1188. prot_P49895_exchange
   → prot_P49895  (extracellular)
   Genes: DIO1

1189. prot_P49902_exchange
   → prot_P49902  (extracellular)
   Genes: NT5C2

1190. prot_P49903_exchange
   → prot_P49903  (extracellular)
   Genes: SEPHS1

1191. prot_P49914_exchange
   → prot_P49914  (extracellular)
   Genes: MTHFS

1192. prot_P49915_exchange
   → prot_P49915  (extracellular)
   Genes: GMPS

1193. prot_P49961_exchange
   → prot_P49961  (extracellular)
   Genes: ENTPD1

1194. prot_P50053_exchange
   → prot_P50053  (extracellular)
   Genes: KHK

1195. prot_P50120_exchange
   → prot_P50120  (extracellular)
   Genes: RBP2

1196. prot_P50135_exchange
   → prot_P50135  (extracellular)
   Genes: HNMT

1197. prot_P50213_exchange
   → prot_P50213  (extracellular)
   Genes: IDH3A

1198. prot_P50225_exchange
   → prot_P50225  (extracellular)
   Genes: SULT1A1

1199. prot_P50226_exchange
   → prot_P50226  (extracellular)
   Genes: SULT1A2

1200. prot_P50336_exchange
   → prot_P50336  (extracellular)
   Genes: PPOX

1201. prot_P50416_exchange
   → prot_P50416  (extracellular)
   Genes: CPT1A

1202. prot_P50440_exchange
   → prot_P50440  (extracellular)
   Genes: GATM

1203. prot_P50570_exchange
   → prot_P50570  (extracellular)
   Genes: DNM2

1204. prot_P50583_exchange
   → prot_P50583  (extracellular)
   Genes: NUDT2

1205. prot_P50613_exchange
   → prot_P50613  (extracellular)
   Genes: CDK7

1206. prot_P50747_exchange
   → prot_P50747  (extracellular)
   Genes: HLCS

1207. prot_P50750_exchange
   → prot_P50750  (extracellular)
   Genes: CDK9

1208. prot_P50876_exchange
   → prot_P50876  (extracellular)
   Genes: RNF144A

1209. prot_P50897_exchange
   → prot_P50897  (extracellular)
   Genes: PPT1

1210. prot_P50993_exchange
   → prot_P50993  (extracellular)
   Genes: ATP1A2

1211. prot_P51003_exchange
   → prot_P51003  (extracellular)
   Genes: PAPOLA

1212. prot_P51160_exchange
   → prot_P51160  (extracellular)
   Genes: PDE6C

1213. prot_P51161_exchange
   → prot_P51161  (extracellular)
   Genes: FABP6

1214. prot_P51164_exchange
   → prot_P51164  (extracellular)
   Genes: ATP4B

1215. prot_P51178_exchange
   → prot_P51178  (extracellular)
   Genes: PLCD1

1216. prot_P51451_exchange
   → prot_P51451  (extracellular)
   Genes: BLK

1217. prot_P51452_exchange
   → prot_P51452  (extracellular)
   Genes: DUSP3

1218. prot_P51460_exchange
   → prot_P51460  (extracellular)
   Genes: INSL3

1219. prot_P51553_exchange
   → prot_P51553  (extracellular)
   Genes: IDH3G

1220. prot_P51570_exchange
   → prot_P51570  (extracellular)
   Genes: GALK1

1221. prot_P51571_exchange
   → prot_P51571  (extracellular)
   Genes: SSR4

1222. prot_P51572_exchange
   → prot_P51572  (extracellular)
   Genes: BCAP31

1223. prot_P51580_exchange
   → prot_P51580  (extracellular)
   Genes: TPMT

1224. prot_P51589_exchange
   → prot_P51589  (extracellular)
   Genes: CYP2J2

1225. prot_P51606_exchange
   → prot_P51606  (extracellular)
   Genes: RENBP

1226. prot_P51617_exchange
   → prot_P51617  (extracellular)
   Genes: IRAK1

1227. prot_P51648_exchange
   → prot_P51648  (extracellular)
   Genes: ALDH3A2

1228. prot_P51649_exchange
   → prot_P51649  (extracellular)
   Genes: ALDH5A1

1229. prot_P51659_exchange
   → prot_P51659  (extracellular)
   Genes: HSD17B4

1230. prot_P51668_exchange
   → prot_P51668  (extracellular)
   Genes: UBE2D1

1231. prot_P51687_exchange
   → prot_P51687  (extracellular)
   Genes: SUOX

1232. prot_P51688_exchange
   → prot_P51688  (extracellular)
   Genes: SGSH

1233. prot_P51689_exchange
   → prot_P51689  (extracellular)
   Genes: ARSD

1234. prot_P51690_exchange
   → prot_P51690  (extracellular)
   Genes: ARSL

1235. prot_P51784_exchange
   → prot_P51784  (extracellular)
   Genes: USP11

1236. prot_P51812_exchange
   → prot_P51812  (extracellular)
   Genes: RPS6KA3

1237. prot_P51813_exchange
   → prot_P51813  (extracellular)
   Genes: BMX

1238. prot_P51817_exchange
   → prot_P51817  (extracellular)
   Genes: PRKX

1239. prot_P51828_exchange
   → prot_P51828  (extracellular)
   Genes: ADCY7

1240. prot_P51841_exchange
   → prot_P51841  (extracellular)
   Genes: GUCY2F

1241. prot_P51854_exchange
   → prot_P51854  (extracellular)
   Genes: TKTL1

1242. prot_P51857_exchange
   → prot_P51857  (extracellular)
   Genes: AKR1D1

1243. prot_P51955_exchange
   → prot_P51955  (extracellular)
   Genes: NEK2

1244. prot_P51956_exchange
   → prot_P51956  (extracellular)
   Genes: NEK3

1245. prot_P51957_exchange
   → prot_P51957  (extracellular)
   Genes: NEK4

1246. prot_P51965_exchange
   → prot_P51965  (extracellular)
   Genes: UBE2E1

1247. prot_P51970_exchange
   → prot_P51970  (extracellular)
   Genes: NDUFA8

1248. prot_P51993_exchange
   → prot_P51993  (extracellular)
   Genes: FUT6

1249. prot_P52209_exchange
   → prot_P52209  (extracellular)
   Genes: PGD

1250. prot_P52333_exchange
   → prot_P52333  (extracellular)
   Genes: JAK3

1251. prot_P52429_exchange
   → prot_P52429  (extracellular)
   Genes: DGKE

1252. prot_P52434_exchange
   → prot_P52434  (extracellular)
   Genes: POLR2H

1253. prot_P52435_exchange
   → prot_P52435  (extracellular)
   Genes: POLR2J

1254. prot_P52564_exchange
   → prot_P52564  (extracellular)
   Genes: MAP2K6

1255. prot_P52788_exchange
   → prot_P52788  (extracellular)
   Genes: SMS

1256. prot_P52789_exchange
   → prot_P52789  (extracellular)
   Genes: HK2

1257. prot_P52790_exchange
   → prot_P52790  (extracellular)
   Genes: HK3

1258. prot_P52824_exchange
   → prot_P52824  (extracellular)
   Genes: DGKQ

1259. prot_P52848_exchange
   → prot_P52848  (extracellular)
   Genes: NDST1

1260. prot_P52849_exchange
   → prot_P52849  (extracellular)
   Genes: NDST2

1261. prot_P52888_exchange
   → prot_P52888  (extracellular)
   Genes: THOP1

1262. prot_P52895_exchange
   → prot_P52895  (extracellular)
   Genes: AKR1C2

1263. prot_P52948_exchange
   → prot_P52948  (extracellular)
   Genes: NUP98

1264. prot_P52961_exchange
   → prot_P52961  (extracellular)
   Genes: ART1

1265. prot_P53004_exchange
   → prot_P53004  (extracellular)
   Genes: BLVRA

1266. prot_P53041_exchange
   → prot_P53041  (extracellular)
   Genes: PPP5C

1267. prot_P53350_exchange
   → prot_P53350  (extracellular)
   Genes: PLK1

1268. prot_P53355_exchange
   → prot_P53355  (extracellular)
   Genes: DAPK1

1269. prot_P53396_exchange
   → prot_P53396  (extracellular)
   Genes: ACLY

1270. prot_P53597_exchange
   → prot_P53597  (extracellular)
   Genes: SUCLG1

1271. prot_P53602_exchange
   → prot_P53602  (extracellular)
   Genes: MVD

1272. prot_P53634_exchange
   → prot_P53634  (extracellular)
   Genes: CTSC

1273. prot_P53667_exchange
   → prot_P53667  (extracellular)
   Genes: LIMK1

1274. prot_P53671_exchange
   → prot_P53671  (extracellular)
   Genes: LIMK2

1275. prot_P53701_exchange
   → prot_P53701  (extracellular)
   Genes: HCCS

1276. prot_P53778_exchange
   → prot_P53778  (extracellular)
   Genes: MAPK12

1277. prot_P53779_exchange
   → prot_P53779  (extracellular)
   Genes: MAPK10

1278. prot_P53803_exchange
   → prot_P53803  (extracellular)
   Genes: POLR2K

1279. prot_P53804_exchange
   → prot_P53804  (extracellular)
   Genes: TTC3

1280. prot_P53816_exchange
   → prot_P53816  (extracellular)
   Genes: PLAAT3

1281. prot_P54098_exchange
   → prot_P54098  (extracellular)
   Genes: POLG

1282. prot_P54108_exchange
   → prot_P54108  (extracellular)
   Genes: CRISP3

1283. prot_P54136_exchange
   → prot_P54136  (extracellular)
   Genes: RARS1

1284. prot_P54315_exchange
   → prot_P54315  (extracellular)
   Genes: PNLIPRP1

1285. prot_P54317_exchange
   → prot_P54317  (extracellular)
   Genes: PNLIPRP2

1286. prot_P54577_exchange
   → prot_P54577  (extracellular)
   Genes: YARS1

1287. prot_P54578_exchange
   → prot_P54578  (extracellular)
   Genes: USP14

1288. prot_P54646_exchange
   → prot_P54646  (extracellular)
   Genes: PRKAA2

1289. prot_P54687_exchange
   → prot_P54687  (extracellular)
   Genes: BCAT1

1290. prot_P54707_exchange
   → prot_P54707  (extracellular)
   Genes: ATP12A

1291. prot_P54709_exchange
   → prot_P54709  (extracellular)
   Genes: ATP1B3

1292. prot_P54710_exchange
   → prot_P54710  (extracellular)
   Genes: FXYD2

1293. prot_P54750_exchange
   → prot_P54750  (extracellular)
   Genes: PDE1A

1294. prot_P54753_exchange
   → prot_P54753  (extracellular)
   Genes: EPHB3

1295. prot_P54756_exchange
   → prot_P54756  (extracellular)
   Genes: EPHA5

1296. prot_P54760_exchange
   → prot_P54760  (extracellular)
   Genes: EPHB4

1297. prot_P54762_exchange
   → prot_P54762  (extracellular)
   Genes: EPHB1

1298. prot_P54764_exchange
   → prot_P54764  (extracellular)
   Genes: EPHA4

1299. prot_P54802_exchange
   → prot_P54802  (extracellular)
   Genes: NAGLU

1300. prot_P54803_exchange
   → prot_P54803  (extracellular)
   Genes: GALC

1301. prot_P54819_exchange
   → prot_P54819  (extracellular)
   Genes: AK2

1302. prot_P54829_exchange
   → prot_P54829  (extracellular)
   Genes: PTPN5

1303. prot_P54840_exchange
   → prot_P54840  (extracellular)
   Genes: GYS2

1304. prot_P54855_exchange
   → prot_P54855  (extracellular)
   Genes: UGT2B15

1305. prot_P54868_exchange
   → prot_P54868  (extracellular)
   Genes: HMGCS2

1306. prot_P54886_exchange
   → prot_P54886  (extracellular)
   Genes: ALDH18A1

1307. prot_P54922_exchange
   → prot_P54922  (extracellular)
   Genes: ADPRH

1308. prot_P55058_exchange
   → prot_P55058  (extracellular)
   Genes: PLTP

1309. prot_P55073_exchange
   → prot_P55073  (extracellular)
   Genes: DIO3

1310. prot_P55084_exchange
   → prot_P55084  (extracellular)
   Genes: HADHB

1311. prot_P55157_exchange
   → prot_P55157  (extracellular)
   Genes: MTTP

1312. prot_P55201_exchange
   → prot_P55201  (extracellular)
   Genes: BRPF1

1313. prot_P55263_exchange
   → prot_P55263  (extracellular)
   Genes: ADK

1314. prot_P55345_exchange
   → prot_P55345  (extracellular)
   Genes: PRMT2

1315. prot_P55735_exchange
   → prot_P55735  (extracellular)
   Genes: SEC13

1316. prot_P55786_exchange
   → prot_P55786  (extracellular)
   Genes: NPEPPS

1317. prot_P55809_exchange
   → prot_P55809  (extracellular)
   Genes: OXCT1

1318. prot_P56134_exchange
   → prot_P56134  (extracellular)
   Genes: ATP5MF

1319. prot_P56180_exchange
   → prot_P56180  (extracellular)
   Genes: TPTE

1320. prot_P56181_exchange
   → prot_P56181  (extracellular)
   Genes: NDUFV3

1321. prot_P56192_exchange
   → prot_P56192  (extracellular)
   Genes: MARS1

1322. prot_P56202_exchange
   → prot_P56202  (extracellular)
   Genes: CTSW

1323. prot_P56282_exchange
   → prot_P56282  (extracellular)
   Genes: POLE2

1324. prot_P56378_exchange
   → prot_P56378  (extracellular)
   Genes: ATP5MJ

1325. prot_P56381_exchange
   → prot_P56381  (extracellular)
   Genes: ATP5F1E

1326. prot_P56385_exchange
   → prot_P56385  (extracellular)
   Genes: ATP5ME

1327. prot_P56556_exchange
   → prot_P56556  (extracellular)
   Genes: NDUFA6

1328. prot_P56597_exchange
   → prot_P56597  (extracellular)
   Genes: NME5

1329. prot_P56937_exchange
   → prot_P56937  (extracellular)
   Genes: HSD17B7

1330. prot_P57054_exchange
   → prot_P57054  (extracellular)
   Genes: PIGP

1331. prot_P57058_exchange
   → prot_P57058  (extracellular)
   Genes: HUNK

1332. prot_P57078_exchange
   → prot_P57078  (extracellular)
   Genes: RIPK4

1333. prot_P57740_exchange
   → prot_P57740  (extracellular)
   Genes: NUP107

1334. prot_P59796_exchange
   → prot_P59796  (extracellular)
   Genes: GPX6

1335. prot_P60174_exchange
   → prot_P60174  (extracellular)
   Genes: TPI1

1336. prot_P60484_exchange
   → prot_P60484  (extracellular)
   Genes: PTEN

1337. prot_P60510_exchange
   → prot_P60510  (extracellular)
   Genes: PPP4C

1338. prot_P60604_exchange
   → prot_P60604  (extracellular)
   Genes: UBE2G2

1339. prot_P60891_exchange
   → prot_P60891  (extracellular)
   Genes: PRPS1

1340. prot_P61009_exchange
   → prot_P61009  (extracellular)
   Genes: SPCS3

1341. prot_P61077_exchange
   → prot_P61077  (extracellular)
   Genes: UBE2D3

1342. prot_P61081_exchange
   → prot_P61081  (extracellular)
   Genes: UBE2M

1343. prot_P61086_exchange
   → prot_P61086  (extracellular)
   Genes: UBE2K

1344. prot_P61088_exchange
   → prot_P61088  (extracellular)
   Genes: UBE2N

1345. prot_P61218_exchange
   → prot_P61218  (extracellular)
   Genes: POLR2F

1346. prot_P61421_exchange
   → prot_P61421  (extracellular)
   Genes: ATP6V0D1

1347. prot_P61457_exchange
   → prot_P61457  (extracellular)
   Genes: PCBD1

1348. prot_P61599_exchange
   → prot_P61599  (extracellular)
   Genes: NAA20

1349. prot_P61803_exchange
   → prot_P61803  (extracellular)
   Genes: DAD1

1350. prot_P62068_exchange
   → prot_P62068  (extracellular)
   Genes: USP46

1351. prot_P62136_exchange
   → prot_P62136  (extracellular)
   Genes: PPP1CA

1352. prot_P62140_exchange
   → prot_P62140  (extracellular)
   Genes: PPP1CB

1353. prot_P62253_exchange
   → prot_P62253  (extracellular)
   Genes: UBE2G1

1354. prot_P62256_exchange
   → prot_P62256  (extracellular)
   Genes: UBE2H

1355. prot_P62487_exchange
   → prot_P62487  (extracellular)
   Genes: POLR2G

1356. prot_P62714_exchange
   → prot_P62714  (extracellular)
   Genes: PPP2CB

1357. prot_P62837_exchange
   → prot_P62837  (extracellular)
   Genes: UBE2D2

1358. prot_P62875_exchange
   → prot_P62875  (extracellular)
   Genes: POLR2L

1359. prot_P62937_exchange
   → prot_P62937  (extracellular)
   Genes: PPIA

1360. prot_P62942_exchange
   → prot_P62942  (extracellular)
   Genes: FKBP1A

1361. prot_P63098_exchange
   → prot_P63098  (extracellular)
   Genes: PPP3R1

1362. prot_P63146_exchange
   → prot_P63146  (extracellular)
   Genes: UBE2B

1363. prot_P63151_exchange
   → prot_P63151  (extracellular)
   Genes: PPP2R2A

1364. prot_P63279_exchange
   → prot_P63279  (extracellular)
   Genes: UBE2I

1365. prot_P67775_exchange
   → prot_P67775  (extracellular)
   Genes: PPP2CA

1366. prot_P67812_exchange
   → prot_P67812  (extracellular)
   Genes: SEC11A

1367. prot_P67870_exchange
   → prot_P67870  (extracellular)
   Genes: CSNK2B

1368. prot_P68036_exchange
   → prot_P68036  (extracellular)
   Genes: UBE2L3

1369. prot_P68104_exchange
   → prot_P68104  (extracellular)
   Genes: EEF1A1

1370. prot_P68106_exchange
   → prot_P68106  (extracellular)
   Genes: FKBP1B

1371. prot_P68400_exchange
   → prot_P68400  (extracellular)
   Genes: CSNK2A1

1372. prot_P68402_exchange
   → prot_P68402  (extracellular)
   Genes: PAFAH1B2

1373. prot_P78329_exchange
   → prot_P78329  (extracellular)
   Genes: CYP4F2

1374. prot_P78330_exchange
   → prot_P78330  (extracellular)
   Genes: PSPH

1375. prot_P78356_exchange
   → prot_P78356  (extracellular)
   Genes: PIP4K2B

1376. prot_P78362_exchange
   → prot_P78362  (extracellular)
   Genes: SRPK2

1377. prot_P78368_exchange
   → prot_P78368  (extracellular)
   Genes: CSNK1G2

1378. prot_P78406_exchange
   → prot_P78406  (extracellular)
   Genes: RAE1

1379. prot_P78417_exchange
   → prot_P78417  (extracellular)
   Genes: GSTO1

1380. prot_P78527_exchange
   → prot_P78527  (extracellular)
   Genes: PRKDC

1381. prot_P78540_exchange
   → prot_P78540  (extracellular)
   Genes: ARG2

1382. prot_P80108_exchange
   → prot_P80108  (extracellular)
   Genes: GPLD1

1383. prot_P80192_exchange
   → prot_P80192  (extracellular)
   Genes: MAP3K9

1384. prot_P80365_exchange
   → prot_P80365  (extracellular)
   Genes: HSD11B2

1385. prot_P80404_exchange
   → prot_P80404  (extracellular)
   Genes: ABAT

1386. prot_P82251_exchange
   → prot_P82251  (extracellular)
   Genes: SLC7A9

1387. prot_P83881_exchange
   → prot_P83881  (extracellular)
   Genes: RPL36A

1388. prot_P83916_exchange
   → prot_P83916  (extracellular)
   Genes: CBX1

1389. prot_P98160_exchange
   → prot_P98160  (extracellular)
   Genes: HSPG2

1390. prot_P98164_exchange
   → prot_P98164  (extracellular)
   Genes: LRP2

1391. prot_P98187_exchange
   → prot_P98187  (extracellular)
   Genes: CYP4F8

1392. prot_P98194_exchange
   → prot_P98194  (extracellular)
   Genes: ATP2C1

1393. prot_P98196_exchange
   → prot_P98196  (extracellular)
   Genes: ATP11A

1394. prot_P98198_exchange
   → prot_P98198  (extracellular)
   Genes: ATP8B2

1395. prot_Q00005_exchange
   → prot_Q00005  (extracellular)
   Genes: PPP2R2B